Bacillus anthracis str. 'Ames Ancestor' SEED model (ModelSEED/ProjectNotebooks): Sucrose utilization
Organism: Bacillus anthracis str. 'Ames Ancestor'
3 reactions and 2 genes.

1. Raffinose fructohydrolase, EC 3.2.1.26
   H2O + Melitose ⇌ D-Fructose + Melibiose  (cytosol)
   Genes: peg.1013

2. ATP:D-fructose 6-phosphotransferase, EC 2.7.1.1
   ATP + D-Fructose ⇌ ADP + D-fructose-6-phosphate  (cytosol)
   Genes: peg.1012

3. Sucrose 6-phosphate fructohydrolase, EC 3.2.1.26
   H2O + 6-Phosphosucrose ⇌ D-glucose-6-phosphate + D-Fructose  (cytosol)
   Genes: peg.1013

Genes: peg.1013, peg.1012